Oxidative phosphorylation - Methanobacterium formicicum DSM1535
KEGG pathway mfi00190
Organism: Methanobacterium formicicum DSM1535 (Prokaryotes > Archaea > Methanobacteriota > Methanobacterium)
The steps and any description are KEGG's general ones. This genome's genes are matched to them by orthology.
Only part of this genome's gene assignments is listed here.
Class: Metabolism > Energy metabolism

Genes
  ppa (DSM1535_0589): Inorganic pyrophosphatase [K01507; EC 3.6.1.1]
  atpA (DSM1535_0800): V-type ATP synthase alpha chain [K02117; EC 7.1.2.2, 7.2.2.1]
  atpB (DSM1535_0801): V/A-type H+/Na+-transporting ATPase subunit B [K02118]
  atpC (DSM1535_0798): V/A-type H+/Na+-transporting ATPase subunit C [K02119]
  atpD (DSM1535_0802): V/A-type H+/Na+-transporting ATPase subunit D [K02120]
  atpE (DSM1535_0797): V/A-type H+/Na+-transporting ATPase subunit E [K02121]
  DSM1535_0799: hypothetical protein [K02122]
  atpI (DSM1535_0795): V/A-type H+/Na+-transporting ATPase subunit I [K02123]

Modules complete in this genome
  V/A-type ATPase, prokaryotes (M00159)
